One subsystem of gapfilled (petemeng/metagenomics-best-practices), a genome-scale metabolic model of an organism or community that the file does not name: 7 reactions and 5 genes.
The model file names no subsystems; reactions are grouped by the subsystem or pathway that their identifiers have in BiGG, VMH, KEGG or MetaCyc, so a group may be only a fragment of its pathway.

1. AADb
   Acetate + ATP <=> Acetyl-adenylate + Diphosphate  (cytosol)

2. AADa
   Acetyl-adenylate + CoA <=> Acetyl-CoA + AMP  (cytosol)

3. Succinyl-CoA:acetate CoA transferase, EC 2.8.3.18
   Acetate + Succinyl-CoA <=> Acetyl-CoA + Succinate  (cytosol)

4. Acetaldehyde dehydrogenase (acetylating), EC 1.2.1.10
   Acetaldehyde + CoA + NAD+ <=> Acetyl-CoA + H+ + NADH  (cytosol)

5. Sodium transport out via ABC system, EC 3.6.3.15, 3.6.3.7
   ATP [cytosol] + H2O [cytosol] + Sodium [cytosol] => ADP [cytosol] + H+ [cytosol] + Sodium [extracellular space] + Phosphate [cytosol]
   Genes: SGB_018__k141_31188_5 and SGB_018__k141_4420_2 and SGB_018__k141_51831_4 and SGB_018__k141_6047_9

6. PANO
   H2O + Methylglyoxal + NAD+ => 2 H+ + NADH + Pyruvate  (cytosol)

7. Pyruvate formate lyase, EC 2.3.1.54
   CoA + Pyruvate => Acetyl-CoA + Formate  (cytosol)
   Genes: SGB_018__k141_33646_11

Subsystem: Pyruvate metabolism